One subsystem of Cucumber (AsaLap/PlantGEMs), a genome-scale metabolic model of an organism or community that the file does not name: 5 reactions and 12 genes.

reaction | equation | compartment | EC | gene rule | PMID
short-chain dehydrogenase/reductase family protein | O-Alkylglycerone phosphate + NADPH -> 1-Alkyl-sn-glycero-3-phosphate + NADP+ | cytosol | 1.1.1.101 | CsGy6G030010.1 | -
phospholipid/glycerol acyltransferase family protein | Acyl-CoA + 1-Alkyl-sn-glycero-3-phosphate -> 2-Acyl-1-alkyl-sn-glycero-3-phosphate + CoA_c | cytosol | 2.3.1.51 | CsGy4G019260.1 | -
aminoalcoholphosphotransferase (AAPT1) | O-1-Alk-1-enyl-2-acyl-sn-glycero-3-phosphoethanolamine + CMP <-> 1-Alkenyl-2-acylglycerol + CDP-ethanolamine | cytosol | 2.7.8.1 | CsGy5G024180.1 | -
aminoalcoholphosphotransferase (AAPT1) | 1-Alkyl-2-acylglycerol + CDP-ethanolamine -> 1-Alkyl-2-acylglycerophosphoethanolamine + CMP | cytosol | 2.7.8.1 | CsGy5G024180.1 | -
phospholipase D alpha 2 / PLD alpha 2 (PLDALPHA2) (PLD2) / choline phosphatase 2 | O-1-Alk-1-enyl-2-acyl-sn-glycero-3-phosphoethanolamine + H2O_c -> 2-Acyl-1-(1-alkenyl)-sn-glycero-3-phosphate + Ethanolamine | cytosol | 3.1.4.4 | CsGy3G038960.1 or CsGy6G005600.1 or CsGy3G003410.1 or CsGy6G031740.1 or CsGy2G016860.1 or CsGy6G016830.1 or CsGy2G004570.1 or CsGy4G001420.1 or CsGy2G023270.1 or CsGy6G005600.1 or CsGy3G003410.1 or CsGy6G005600.1 or CsGy3G003410.1 or CsGy2G023270.1 or CsGy4G001420.1 | -

Genes: CsGy6G030010.1, CsGy4G019260.1, CsGy5G024180.1, CsGy3G038960.1, CsGy6G005600.1, CsGy3G003410.1, CsGy6G031740.1, CsGy2G016860.1, CsGy6G016830.1, CsGy2G004570.1, CsGy4G001420.1, CsGy2G023270.1

Subsystem: Ether lipid metabolism New!